726.440 (emmamglass/PATHGENN): Vitamin B6 metabolism
Organism: Haemophilus haemolyticus
13 reactions and 9 genes.
The model file names no subsystems; reactions are grouped by the subsystem or pathway that their identifiers have in BiGG, VMH, KEGG or MetaCyc, so a group may be only a fragment of its pathway.
Identifiers like hin:HI0405 are KEGG genes, often of other species, which seem to stand in for this genome's matching genes.

- Pyridoxol + ATP <-> Pyridoxine phosphate + ADP + H+ in the cytosol. 2.7.1.35 (Plastidal) (EC 2.7.1.-), encoded by hin:HI0405 or rsk:RSKD131_0231.
- O2 + Pyridoxine phosphate -> Pyridoxal phosphate + H2O2 in the cytosol. 1.4.3.5 (Plastidal), encoded by mpli:E1742_13285 or hiq:CGSHiGG_07835.
- Pyridoxal + ATP <-> Pyridoxal phosphate + ADP + H+ in the cytosol. Rxnbwi-11.D (EC 2.7.1.35), encoded by hin:HI0405 or rsk:RSKD131_0231.
- PM + ATP <-> Pyridoxamine phosphate + ADP + H+ in the cytosol. 2.7.1.35 (Plastidal), encoded by hin:HI0405 or rsk:RSKD131_0231.
- H2O + O2 + Pyridoxamine phosphate -> NH3 + Pyridoxal phosphate + H2O2 in the cytosol. 1.4.3.5 (Plastidal), encoded by mpli:E1742_13285 or hiq:CGSHiGG_07835.
- 4-(Phosphonooxy)-threonine + NAD <-> 2-Amino-3-oxo-4-phosphonooxybutyrate + NADH + H+ in the cytosol. NAD-dependent threonine 4-phosphate dehydrogenase (EC 1.1.1.262), encoded by rhj:HZY79_12550.
- H+ + 2-Amino-3-oxo-4-phosphonooxybutyrate -> CO2 + 3-Amino-2-oxopropyl phosphate in the cytosol. rxn05116, encoded by rhj:HZY79_12550.
- 3-Amino-2-oxopropyl phosphate + 1-deoxy-D-xylulose5-phosphate -> 2 H2O + Phosphate + H+ + Pyridoxine phosphate in the cytosol. pyridoxine 5'-phosphate synthase (EC 2.6.99.2), encoded by ctt:CtCNB1_0984.
- O2 + Pyridoxol -> H2O2 + Pyridoxal in the cytosol. Pyridoxine:oxygen oxidoreductase (deaminating) (EC 1.1.3.12, 1.4.3.5), encoded by mpli:E1742_13285 or hiq:CGSHiGG_07835.
- PM + H2O + O2 -> NH3 + H2O2 + Pyridoxal in the cytosol. Pyridoxamine:oxygen oxidoreductase (deaminating) (EC 1.4.3.5), encoded by mpli:E1742_13285 or hiq:CGSHiGG_07835.
- 2-(Acetamidomethylene)succinate + 2 H2O + H+ -> 4-Oxobutanoate + CO2 + NH3 + Acetate in the cytosol. 2-(Acetamidomethylene)Succinate Amidohydrolase (Deaminating, Decarboxylating) (EC 3.5.1.29), encoded by mey:TM49_03755.
- H2O + 4-(Phosphonooxy)-threonine -> 4-Hydroxy-L-threonine + Phosphate in the cytosol. O-Phospho-4-hydroxy-L-threonine phospho-lyase (adding water) (EC 4.2.3.1), encoded by hhz:NCTC10839_01808.
- 4-(Phosphonooxy)-threonine + 2-Oxoglutarate <-> 2-Oxo-3-hydroxy-4-phosphobutanoate + L-Glutamate in the cytosol. O-Phospho-4-hydroxy-L-threonine:2-oxoglutarate aminotransferase (EC 2.6.1.52), encoded by hhz:NCTC10839_01120.

Genes: hin:HI0405, rsk:RSKD131_0231, ctt:CtCNB1_0984, rhj:HZY79_12550, mpli:E1742_13285, hiq:CGSHiGG_07835, mey:TM49_03755, hhz:NCTC10839_01808, hhz:NCTC10839_01120